Cardiolipin Biosynthesis CL(i-13:0/i-15:0/i-24:0/a-17:0)[rac] (PW598622)

Organism: Bos taurus
Category: Metabolic
Propagated by homology from PW449576

Description:
Cardiolipin (CL) is an important component of the inner mitochondrial membrane where it constitutes about 20% of the total lipid composition. It is essential for the optimal function of numerous enzymes that are involved in mitochondrial energy metabolism (Wikipedia). Cardiolipin biosynthesis occurs mainly in the mitochondria, but there also exists an alternative synthesis route for CDP-diacylglycerol that takes place in the endoplasmic reticulum. This second route may supplement this pathway. All membrane-localized enzymes are coloured dark green in the image. First, dihydroxyacetone phosphate (or glycerone phosphate) from glycolysis is used by the cytosolic enzyme glycerol-3-phosphate dehydrogenase [NAD(+)] to synthesize sn-glycerol 3-phosphate. Second, the mitochondrial outer membrane enzyme glycerol-3-phosphate acyltransferase esterifies an acyl-group to the sn-1 position of sn-glycerol 3-phosphate to form 1-acyl-sn-glycerol 3-phosphate (lysophosphatidic acid or LPA). Third, the enzyme 1-acyl-sn-glycerol-3-phosphate acyltransferase converts LPA into phosphatidic acid (PA or 1,2-diacyl-sn-glycerol 3-phosphate) by esterifying an acyl-group to the sn-2 position of the glycerol backbone. PA is then transferred to the inner mitochondrial membrane to continue cardiolipin synthesis. Fourth, magnesium-dependent phosphatidate cytidylyltransferase catalyzes the conversion of PA into CDP-diacylglycerol. Fifth, CDP-diacylglycerol--glycerol-3-phosphate 3-phosphatidyltransferase synthesizes phosphatidylglycerophosphate (PGP). Sixth, phosphatidylglycerophosphatase and protein-tyrosine phosphatase dephosphorylates PGP to form phosphatidylglycerol (PG). Last, cardiolipin synthase catalyzes the synthesis of cardiolipin by transferring a phosphatidyl group from a second CDP-diacylglycerol to PG. It requires a divalent metal cation cofactor.

Reactions among these elements:
1. Dihydroxyacetone phosphate + NADH => Glycerol 3-phosphate + NAD; catalyst: Glycerol-3-phosphate dehydrogenase [NAD(+)], cytoplasmic (GPD1)
2. Isotridecanoyl-CoA + Glycerol 3-phosphate => Coenzyme A + LysoPA(i-13:0/0:0); catalyst: Glycerol-3-phosphate acyltransferase
3. LysoPA(i-13:0/0:0) + Isopentadecanoyl-CoA => PA(i-13:0/i-15:0) + Coenzyme A; catalyst: 1-Acyl-sn-glycerol-3-phosphate acyltransferase epsilon
4. Cytidine triphosphate + PA(i-13:0/i-15:0) => Pyrophosphate + CDP-DG(i-13:0/i-15:0); catalyst: Phosphatidate cytidylyltransferase 2
5. CDP-DG(i-13:0/i-15:0) + Glycerol 3-phosphate => PGP(i-13:0/i-15:0) + Cytidine monophosphate; catalyst: CDP-diacylglycerol--glycerol-3-phosphate 3-phosphatidyltransferase, mitochondrial

Proteins:
Glycerol-3-phosphate dehydrogenase [NAD(+)], cytoplasmic (GPD1, Q5EA88); Glycerol-3-phosphate dehydrogenase [NAD(+)], cytoplasmic (GPD1, Q2HJE6); Phosphatidate cytidylyltransferase 2 (CDS2, A0JNC1); CDP-diacylglycerol--glycerol-3-phosphate 3-phosphatidyltransferase, mitochondrial (PGS1, Q2KJ28); Glycerol-3-phosphate acyltransferase; 1-Acyl-sn-glycerol-3-phosphate acyltransferase epsilon; Phosphatidylglycerophosphatase and protein-tyrosine phosphatase 1; Cardiolipin synthase

Genes in the diagram:
GPAM, AGPAT4, PTPMT1, CRLS1

Metabolites:
CDP-DG(i-13:0/i-15:0); CDP-DG(i-24:0/a-17:0); Coenzyme A; Cytidine monophosphate; Cytidine triphosphate; Dihydroxyacetone phosphate; Glycerol 3-phosphate; Hydrogen Ion; Isopentadecanoyl-CoA; Isotridecanoyl-CoA; LysoPA(i-13:0/0:0); NAD; NADH; PA(i-13:0/i-15:0); PG(16:0/16:0); PGP(i-13:0/i-15:0); Phosphate; Pyrophosphate; Water